One subsystem of 1123523.3 (emmamglass/PATHGENN), a genome-scale metabolic model of Staphylococcus aureus subsp. aureus 11819-97: 9 reactions and 16 genes.
The model file names no subsystems; reactions are grouped by the subsystem or pathway that their identifiers have in BiGG, VMH, KEGG or MetaCyc, so a group may be only a fragment of its pathway.
The model names genes by KEGG entries, such as sau:SA1963. These are probably homologs, not this organism's own genes.

1. D-Mannitol-1-Phosphate:Nad+ 5-Oxidoreductase, EC 1.1.1.140
   NAD + D-mannitol-1-phosphate <=> NADH + 6-O-phosphonato-beta-D-fructofuranose + H+  (cytosol)
   Genes: sau:SA1963

2. ATP:D-fructose 6-phosphotransferase, EC 2.7.1.1, 2.7.1.4
   ATP + D-Fructose <=> ADP + H+ + 6-O-phosphonato-beta-D-fructofuranose  (cytosol)
   Genes: suz:MS7_2051

3. D-mannose-6-phosphate aldose-ketose-isomerase, EC 5.3.1.8
   D-mannose-6-phosphate <=> 6-O-phosphonato-beta-D-fructofuranose  (cytosol)
   Genes: sau:SA2435 or sau:SA1945

4. Protein-N(pai)-phosphohistidine:sugar N(pai)-phosphotransferase, EC 2.7.1.69
   D-Mannitol + Protein N-pros-phosphohistidine <=> 1-O-phosphonato-D-mannitol + Protein histidine  (cytosol)
   Genes: dat:HRM2_08670 or sau:SA1962 or sau:SA1960

5. Protein-N(pai)-phosphohistidine:sugar N(pai)-phosphotransferase, EC 2.7.1.69
   D-Fructose + Protein N-pros-phosphohistidine <=> D-fructose-1-phosphate + Protein histidine  (cytosol)
   Genes: sax:USA300HOU_0723 or suz:MS7_2646

6. Fructose-1-Phosphate Kinase, EC 2.7.1.56
   ATP + D-fructose-1-phosphate <=> ADP + H+ + D-fructose-1,6-bisphosphate  (cytosol)
   Genes: suz:MS7_0750

7. D-Fructose 1-phosphate D-glyceraldehyde-3-phosphate-lyase, EC 4.1.2.13
   D-fructose-1-phosphate <=> Glycerone-phosphate + D-Glyceraldehyde  (cytosol)
   Genes: sau:SA2399 or sau:SA1927

8. D-Glucitol:NAD+ 2-oxidoreductase, EC 1.1.1.124, 1.1.1.138, 1.1.1.14
   Sorbitol + NAD <=> NADH + H+ + D-Fructose  (cytosol)
   Genes: suz:MS7_0238 or suz:MS7_0236

9. D-Allose-6-Phosphate Aldose-Ketose-Isomerase, EC 5.3.1.-
   D-Allose 6-phosphate <=> Allulose 6-phosphate  (cytosol)
   Genes: pcay:FRD00_24375 or tmt:Tmath_0186

Subsystem: Fructose and mannose metabolism